# Pancreatic lipase-related protein 2 (gene PNLIPRP2, UniProt P54317, HMDBP00245, locus 10q25.3); also called PL-RP2, Galactolipase (part 28 of 28)

Organism: Homo sapiens

## Associated metabolites
TG(20:5(5Z,8Z,11Z,14Z,17Z)/22:2(13Z,16Z)/20:5(5Z,8Z,11Z,14Z,17Z)); TG(20:5(5Z,8Z,11Z,14Z,17Z)/22:2(13Z,16Z)/22:5(7Z,10Z,13Z,16Z,19Z)); TG(20:5(5Z,8Z,11Z,14Z,17Z)/22:2(13Z,16Z)/22:6(4Z,7Z,10Z,13Z,16Z,19Z)); TG(20:5(5Z,8Z,11Z,14Z,17Z)/22:2(13Z,16Z)/O-18:0); TG(20:5(5Z,8Z,11Z,14Z,17Z)/22:4(7Z,10Z,13Z,16Z)/20:5(5Z,8Z,11Z,14Z,17Z)); TG(20:5(5Z,8Z,11Z,14Z,17Z)/22:4(7Z,10Z,13Z,16Z)/22:5(7Z,10Z,13Z,16Z,19Z)); TG(20:5(5Z,8Z,11Z,14Z,17Z)/22:4(7Z,10Z,13Z,16Z)/22:6(4Z,7Z,10Z,13Z,16Z,19Z)); TG(20:5(5Z,8Z,11Z,14Z,17Z)/22:4(7Z,10Z,13Z,16Z)/O-18:0); TG(20:5(5Z,8Z,11Z,14Z,17Z)/22:5(4Z,7Z,10Z,13Z,16Z)/20:5(5Z,8Z,11Z,14Z,17Z)); TG(20:5(5Z,8Z,11Z,14Z,17Z)/22:5(4Z,7Z,10Z,13Z,16Z)/22:5(7Z,10Z,13Z,16Z,19Z)); TG(20:5(5Z,8Z,11Z,14Z,17Z)/22:5(4Z,7Z,10Z,13Z,16Z)/22:6(4Z,7Z,10Z,13Z,16Z,19Z)); TG(20:5(5Z,8Z,11Z,14Z,17Z)/22:5(4Z,7Z,10Z,13Z,16Z)/O-18:0); TG(20:5(5Z,8Z,11Z,14Z,17Z)/18:3(9Z,12Z,15Z)/O-18:0); TG(20:5(5Z,8Z,11Z,14Z,17Z)/18:4(6Z,9Z,12Z,15Z)/20:5(5Z,8Z,11Z,14Z,17Z)); TG(20:5(5Z,8Z,11Z,14Z,17Z)/18:4(6Z,9Z,12Z,15Z)/22:5(7Z,10Z,13Z,16Z,19Z)); TG(20:5(5Z,8Z,11Z,14Z,17Z)/18:4(6Z,9Z,12Z,15Z)/22:6(4Z,7Z,10Z,13Z,16Z,19Z)); TG(20:5(5Z,8Z,11Z,14Z,17Z)/18:4(6Z,9Z,12Z,15Z)/O-18:0); TG(20:5(5Z,8Z,11Z,14Z,17Z)/20:4(8Z,11Z,14Z,17Z)/20:5(5Z,8Z,11Z,14Z,17Z)); TG(20:5(5Z,8Z,11Z,14Z,17Z)/20:4(8Z,11Z,14Z,17Z)/22:5(7Z,10Z,13Z,16Z,19Z)); TG(20:5(5Z,8Z,11Z,14Z,17Z)/20:4(8Z,11Z,14Z,17Z)/22:6(4Z,7Z,10Z,13Z,16Z,19Z)); TG(20:5(5Z,8Z,11Z,14Z,17Z)/20:4(8Z,11Z,14Z,17Z)/O-18:0); TG(20:5(5Z,8Z,11Z,14Z,17Z)/20:5(5Z,8Z,11Z,14Z,17Z)/20:5(5Z,8Z,11Z,14Z,17Z)); TG(20:5(5Z,8Z,11Z,14Z,17Z)/20:5(5Z,8Z,11Z,14Z,17Z)/22:5(7Z,10Z,13Z,16Z,19Z)); TG(20:5(5Z,8Z,11Z,14Z,17Z)/20:5(5Z,8Z,11Z,14Z,17Z)/22:6(4Z,7Z,10Z,13Z,16Z,19Z)); TG(20:5(5Z,8Z,11Z,14Z,17Z)/20:5(5Z,8Z,11Z,14Z,17Z)/O-18:0); TG(20:5(5Z,8Z,11Z,14Z,17Z)/22:5(7Z,10Z,13Z,16Z,19Z)/20:5(5Z,8Z,11Z,14Z,17Z)); TG(20:5(5Z,8Z,11Z,14Z,17Z)/22:5(7Z,10Z,13Z,16Z,19Z)/22:5(7Z,10Z,13Z,16Z,19Z)); TG(20:5(5Z,8Z,11Z,14Z,17Z)/22:5(7Z,10Z,13Z,16Z,19Z)/22:6(4Z,7Z,10Z,13Z,16Z,19Z)); TG(20:5(5Z,8Z,11Z,14Z,17Z)/22:5(7Z,10Z,13Z,16Z,19Z)/O-18:0); TG(20:5(5Z,8Z,11Z,14Z,17Z)/22:6(4Z,7Z,10Z,13Z,16Z,19Z)/20:5(5Z,8Z,11Z,14Z,17Z)); TG(20:5(5Z,8Z,11Z,14Z,17Z)/22:6(4Z,7Z,10Z,13Z,16Z,19Z)/22:5(7Z,10Z,13Z,16Z,19Z)); TG(20:5(5Z,8Z,11Z,14Z,17Z)/22:6(4Z,7Z,10Z,13Z,16Z,19Z)/22:6(4Z,7Z,10Z,13Z,16Z,19Z)); TG(20:5(5Z,8Z,11Z,14Z,17Z)/22:6(4Z,7Z,10Z,13Z,16Z,19Z)/O-18:0); TG(20:5(5Z,8Z,11Z,14Z,17Z)/O-18:0/20:5(5Z,8Z,11Z,14Z,17Z)); TG(20:5(5Z,8Z,11Z,14Z,17Z)/O-18:0/22:5(7Z,10Z,13Z,16Z,19Z)); TG(20:5(5Z,8Z,11Z,14Z,17Z)/O-18:0/22:6(4Z,7Z,10Z,13Z,16Z,19Z)); TG(22:5(7Z,10Z,13Z,16Z,19Z)/14:0/22:5(7Z,10Z,13Z,16Z,19Z)); TG(22:5(7Z,10Z,13Z,16Z,19Z)/14:0/22:6(4Z,7Z,10Z,13Z,16Z,19Z)); TG(22:5(7Z,10Z,13Z,16Z,19Z)/14:0/O-18:0); TG(22:5(7Z,10Z,13Z,16Z,19Z)/15:0/22:5(7Z,10Z,13Z,16Z,19Z)); TG(22:5(7Z,10Z,13Z,16Z,19Z)/15:0/22:6(4Z,7Z,10Z,13Z,16Z,19Z)); TG(22:5(7Z,10Z,13Z,16Z,19Z)/15:0/O-18:0); TG(22:5(7Z,10Z,13Z,16Z,19Z)/16:0/O-18:0); TG(22:5(7Z,10Z,13Z,16Z,19Z)/18:0/22:5(7Z,10Z,13Z,16Z,19Z)); TG(22:5(7Z,10Z,13Z,16Z,19Z)/18:0/22:6(4Z,7Z,10Z,13Z,16Z,19Z)); TG(22:5(7Z,10Z,13Z,16Z,19Z)/18:0/O-18:0); TG(22:5(7Z,10Z,13Z,16Z,19Z)/20:0/22:5(7Z,10Z,13Z,16Z,19Z)); TG(22:5(7Z,10Z,13Z,16Z,19Z)/20:0/22:6(4Z,7Z,10Z,13Z,16Z,19Z)); TG(22:5(7Z,10Z,13Z,16Z,19Z)/20:0/O-18:0); TG(22:5(7Z,10Z,13Z,16Z,19Z)/22:0/22:5(7Z,10Z,13Z,16Z,19Z)); TG(22:5(7Z,10Z,13Z,16Z,19Z)/22:0/22:6(4Z,7Z,10Z,13Z,16Z,19Z)); TG(22:5(7Z,10Z,13Z,16Z,19Z)/22:0/O-18:0); TG(22:5(7Z,10Z,13Z,16Z,19Z)/24:0/22:5(7Z,10Z,13Z,16Z,19Z)); TG(22:5(7Z,10Z,13Z,16Z,19Z)/24:0/22:6(4Z,7Z,10Z,13Z,16Z,19Z)); TG(22:5(7Z,10Z,13Z,16Z,19Z)/24:0/O-18:0); TG(22:5(7Z,10Z,13Z,16Z,19Z)/14:1(9Z)/22:5(7Z,10Z,13Z,16Z,19Z)); TG(22:5(7Z,10Z,13Z,16Z,19Z)/14:1(9Z)/22:6(4Z,7Z,10Z,13Z,16Z,19Z)); TG(22:5(7Z,10Z,13Z,16Z,19Z)/14:1(9Z)/O-18:0); TG(22:5(7Z,10Z,13Z,16Z,19Z)/16:1(9Z)/22:5(7Z,10Z,13Z,16Z,19Z)); TG(22:5(7Z,10Z,13Z,16Z,19Z)/16:1(9Z)/22:6(4Z,7Z,10Z,13Z,16Z,19Z)); TG(22:5(7Z,10Z,13Z,16Z,19Z)/16:1(9Z)/O-18:0); TG(22:5(7Z,10Z,13Z,16Z,19Z)/18:1(11Z)/22:5(7Z,10Z,13Z,16Z,19Z)); TG(22:5(7Z,10Z,13Z,16Z,19Z)/18:1(11Z)/22:6(4Z,7Z,10Z,13Z,16Z,19Z)); TG(22:5(7Z,10Z,13Z,16Z,19Z)/18:1(11Z)/O-18:0); TG(22:5(7Z,10Z,13Z,16Z,19Z)/18:1(9Z)/O-18:0); TG(22:5(7Z,10Z,13Z,16Z,19Z)/20:1(11Z)/22:5(7Z,10Z,13Z,16Z,19Z)); TG(22:5(7Z,10Z,13Z,16Z,19Z)/20:1(11Z)/22:6(4Z,7Z,10Z,13Z,16Z,19Z)); TG(22:5(7Z,10Z,13Z,16Z,19Z)/20:1(11Z)/O-18:0); TG(22:5(7Z,10Z,13Z,16Z,19Z)/20:3(5Z,8Z,11Z)/22:5(7Z,10Z,13Z,16Z,19Z)); TG(22:5(7Z,10Z,13Z,16Z,19Z)/20:3(5Z,8Z,11Z)/22:6(4Z,7Z,10Z,13Z,16Z,19Z)); TG(22:5(7Z,10Z,13Z,16Z,19Z)/20:3(5Z,8Z,11Z)/O-18:0); TG(22:5(7Z,10Z,13Z,16Z,19Z)/22:1(13Z)/22:5(7Z,10Z,13Z,16Z,19Z)); TG(22:5(7Z,10Z,13Z,16Z,19Z)/22:1(13Z)/22:6(4Z,7Z,10Z,13Z,16Z,19Z)); TG(22:5(7Z,10Z,13Z,16Z,19Z)/22:1(13Z)/O-18:0); TG(22:5(7Z,10Z,13Z,16Z,19Z)/24:1(15Z)/22:5(7Z,10Z,13Z,16Z,19Z)); TG(22:5(7Z,10Z,13Z,16Z,19Z)/24:1(15Z)/22:6(4Z,7Z,10Z,13Z,16Z,19Z)); TG(22:5(7Z,10Z,13Z,16Z,19Z)/24:1(15Z)/O-18:0); TG(22:5(7Z,10Z,13Z,16Z,19Z)/18:2(9Z,12Z)/O-18:0); TG(22:5(7Z,10Z,13Z,16Z,19Z)/18:3(6Z,9Z,12Z)/22:5(7Z,10Z,13Z,16Z,19Z)); TG(22:5(7Z,10Z,13Z,16Z,19Z)/18:3(6Z,9Z,12Z)/22:6(4Z,7Z,10Z,13Z,16Z,19Z)); TG(22:5(7Z,10Z,13Z,16Z,19Z)/18:3(6Z,9Z,12Z)/O-18:0); TG(22:5(7Z,10Z,13Z,16Z,19Z)/20:2n6/22:5(7Z,10Z,13Z,16Z,19Z)); TG(22:5(7Z,10Z,13Z,16Z,19Z)/20:2n6/22:6(4Z,7Z,10Z,13Z,16Z,19Z)); TG(22:5(7Z,10Z,13Z,16Z,19Z)/20:2n6/O-18:0); TG(22:5(7Z,10Z,13Z,16Z,19Z)/20:3n6/22:5(7Z,10Z,13Z,16Z,19Z)); TG(22:5(7Z,10Z,13Z,16Z,19Z)/20:3n6/22:6(4Z,7Z,10Z,13Z,16Z,19Z)); TG(22:5(7Z,10Z,13Z,16Z,19Z)/20:3n6/O-18:0); TG(22:5(7Z,10Z,13Z,16Z,19Z)/20:4(5Z,8Z,11Z,14Z)/O-18:0); TG(22:5(7Z,10Z,13Z,16Z,19Z)/22:2(13Z,16Z)/22:5(7Z,10Z,13Z,16Z,19Z)); TG(22:5(7Z,10Z,13Z,16Z,19Z)/22:2(13Z,16Z)/22:6(4Z,7Z,10Z,13Z,16Z,19Z)); TG(22:5(7Z,10Z,13Z,16Z,19Z)/22:2(13Z,16Z)/O-18:0); TG(22:5(7Z,10Z,13Z,16Z,19Z)/22:4(7Z,10Z,13Z,16Z)/22:5(7Z,10Z,13Z,16Z,19Z)); TG(22:5(7Z,10Z,13Z,16Z,19Z)/22:4(7Z,10Z,13Z,16Z)/22:6(4Z,7Z,10Z,13Z,16Z,19Z)); TG(22:5(7Z,10Z,13Z,16Z,19Z)/22:4(7Z,10Z,13Z,16Z)/O-18:0); TG(22:5(7Z,10Z,13Z,16Z,19Z)/22:5(4Z,7Z,10Z,13Z,16Z)/22:5(7Z,10Z,13Z,16Z,19Z)); TG(22:5(7Z,10Z,13Z,16Z,19Z)/22:5(4Z,7Z,10Z,13Z,16Z)/22:6(4Z,7Z,10Z,13Z,16Z,19Z)); TG(22:5(7Z,10Z,13Z,16Z,19Z)/22:5(4Z,7Z,10Z,13Z,16Z)/O-18:0); TG(22:5(7Z,10Z,13Z,16Z,19Z)/18:3(9Z,12Z,15Z)/O-18:0); TG(22:5(7Z,10Z,13Z,16Z,19Z)/18:4(6Z,9Z,12Z,15Z)/22:5(7Z,10Z,13Z,16Z,19Z)); TG(22:5(7Z,10Z,13Z,16Z,19Z)/18:4(6Z,9Z,12Z,15Z)/22:6(4Z,7Z,10Z,13Z,16Z,19Z)); TG(22:5(7Z,10Z,13Z,16Z,19Z)/18:4(6Z,9Z,12Z,15Z)/O-18:0); TG(22:5(7Z,10Z,13Z,16Z,19Z)/20:4(8Z,11Z,14Z,17Z)/22:5(7Z,10Z,13Z,16Z,19Z)); TG(22:5(7Z,10Z,13Z,16Z,19Z)/20:4(8Z,11Z,14Z,17Z)/22:6(4Z,7Z,10Z,13Z,16Z,19Z)); TG(22:5(7Z,10Z,13Z,16Z,19Z)/20:4(8Z,11Z,14Z,17Z)/O-18:0); TG(22:5(7Z,10Z,13Z,16Z,19Z)/20:5(5Z,8Z,11Z,14Z,17Z)/O-18:0); TG(22:5(7Z,10Z,13Z,16Z,19Z)/22:5(7Z,10Z,13Z,16Z,19Z)/22:5(7Z,10Z,13Z,16Z,19Z)); TG(22:5(7Z,10Z,13Z,16Z,19Z)/22:5(7Z,10Z,13Z,16Z,19Z)/O-18:0); TG(22:5(7Z,10Z,13Z,16Z,19Z)/22:6(4Z,7Z,10Z,13Z,16Z,19Z)/22:5(7Z,10Z,13Z,16Z,19Z)); TG(22:5(7Z,10Z,13Z,16Z,19Z)/22:6(4Z,7Z,10Z,13Z,16Z,19Z)/22:6(4Z,7Z,10Z,13Z,16Z,19Z)); TG(22:5(7Z,10Z,13Z,16Z,19Z)/22:6(4Z,7Z,10Z,13Z,16Z,19Z)/O-18:0); TG(22:5(7Z,10Z,13Z,16Z,19Z)/O-18:0/22:5(7Z,10Z,13Z,16Z,19Z)); TG(22:5(7Z,10Z,13Z,16Z,19Z)/O-18:0/22:6(4Z,7Z,10Z,13Z,16Z,19Z)); TG(22:6(4Z,7Z,10Z,13Z,16Z,19Z)/14:0/22:6(4Z,7Z,10Z,13Z,16Z,19Z)); TG(22:6(4Z,7Z,10Z,13Z,16Z,19Z)/14:0/O-18:0); TG(22:6(4Z,7Z,10Z,13Z,16Z,19Z)/15:0/22:6(4Z,7Z,10Z,13Z,16Z,19Z)); TG(22:6(4Z,7Z,10Z,13Z,16Z,19Z)/15:0/O-18:0); TG(22:6(4Z,7Z,10Z,13Z,16Z,19Z)/16:0/22:6(4Z,7Z,10Z,13Z,16Z,19Z)); TG(22:6(4Z,7Z,10Z,13Z,16Z,19Z)/16:0/O-18:0); TG(22:6(4Z,7Z,10Z,13Z,16Z,19Z)/18:0/O-18:0); TG(22:6(4Z,7Z,10Z,13Z,16Z,19Z)/20:0/22:6(4Z,7Z,10Z,13Z,16Z,19Z)); TG(22:6(4Z,7Z,10Z,13Z,16Z,19Z)/20:0/O-18:0); TG(22:6(4Z,7Z,10Z,13Z,16Z,19Z)/22:0/22:6(4Z,7Z,10Z,13Z,16Z,19Z)); TG(22:6(4Z,7Z,10Z,13Z,16Z,19Z)/22:0/O-18:0); TG(22:6(4Z,7Z,10Z,13Z,16Z,19Z)/24:0/22:6(4Z,7Z,10Z,13Z,16Z,19Z)); TG(22:6(4Z,7Z,10Z,13Z,16Z,19Z)/24:0/O-18:0); TG(22:6(4Z,7Z,10Z,13Z,16Z,19Z)/14:1(9Z)/22:6(4Z,7Z,10Z,13Z,16Z,19Z)); TG(22:6(4Z,7Z,10Z,13Z,16Z,19Z)/14:1(9Z)/O-18:0); TG(22:6(4Z,7Z,10Z,13Z,16Z,19Z)/16:1(9Z)/O-18:0); TG(22:6(4Z,7Z,10Z,13Z,16Z,19Z)/18:1(11Z)/22:6(4Z,7Z,10Z,13Z,16Z,19Z)); TG(22:6(4Z,7Z,10Z,13Z,16Z,19Z)/18:1(11Z)/O-18:0); TG(22:6(4Z,7Z,10Z,13Z,16Z,19Z)/18:1(9Z)/22:6(4Z,7Z,10Z,13Z,16Z,19Z)); TG(22:6(4Z,7Z,10Z,13Z,16Z,19Z)/18:1(9Z)/O-18:0); TG(22:6(4Z,7Z,10Z,13Z,16Z,19Z)/20:1(11Z)/22:6(4Z,7Z,10Z,13Z,16Z,19Z)); TG(22:6(4Z,7Z,10Z,13Z,16Z,19Z)/20:1(11Z)/O-18:0); TG(22:6(4Z,7Z,10Z,13Z,16Z,19Z)/20:3(5Z,8Z,11Z)/22:6(4Z,7Z,10Z,13Z,16Z,19Z)); TG(22:6(4Z,7Z,10Z,13Z,16Z,19Z)/20:3(5Z,8Z,11Z)/O-18:0); TG(22:6(4Z,7Z,10Z,13Z,16Z,19Z)/22:1(13Z)/22:6(4Z,7Z,10Z,13Z,16Z,19Z)); TG(22:6(4Z,7Z,10Z,13Z,16Z,19Z)/22:1(13Z)/O-18:0); TG(22:6(4Z,7Z,10Z,13Z,16Z,19Z)/24:1(15Z)/22:6(4Z,7Z,10Z,13Z,16Z,19Z)); TG(22:6(4Z,7Z,10Z,13Z,16Z,19Z)/24:1(15Z)/O-18:0); TG(22:6(4Z,7Z,10Z,13Z,16Z,19Z)/18:2(9Z,12Z)/O-18:0); TG(22:6(4Z,7Z,10Z,13Z,16Z,19Z)/18:3(6Z,9Z,12Z)/22:6(4Z,7Z,10Z,13Z,16Z,19Z)); TG(22:6(4Z,7Z,10Z,13Z,16Z,19Z)/18:3(6Z,9Z,12Z)/O-18:0); TG(22:6(4Z,7Z,10Z,13Z,16Z,19Z)/20:2n6/22:6(4Z,7Z,10Z,13Z,16Z,19Z)); TG(22:6(4Z,7Z,10Z,13Z,16Z,19Z)/20:2n6/O-18:0); TG(22:6(4Z,7Z,10Z,13Z,16Z,19Z)/20:3n6/22:6(4Z,7Z,10Z,13Z,16Z,19Z)); TG(22:6(4Z,7Z,10Z,13Z,16Z,19Z)/20:3n6/O-18:0); TG(22:6(4Z,7Z,10Z,13Z,16Z,19Z)/20:4(5Z,8Z,11Z,14Z)/O-18:0); TG(22:6(4Z,7Z,10Z,13Z,16Z,19Z)/22:2(13Z,16Z)/22:6(4Z,7Z,10Z,13Z,16Z,19Z)); TG(22:6(4Z,7Z,10Z,13Z,16Z,19Z)/22:2(13Z,16Z)/O-18:0); TG(22:6(4Z,7Z,10Z,13Z,16Z,19Z)/22:4(7Z,10Z,13Z,16Z)/22:6(4Z,7Z,10Z,13Z,16Z,19Z)); TG(22:6(4Z,7Z,10Z,13Z,16Z,19Z)/22:4(7Z,10Z,13Z,16Z)/O-18:0); TG(22:6(4Z,7Z,10Z,13Z,16Z,19Z)/22:5(4Z,7Z,10Z,13Z,16Z)/22:6(4Z,7Z,10Z,13Z,16Z,19Z)); TG(22:6(4Z,7Z,10Z,13Z,16Z,19Z)/22:5(4Z,7Z,10Z,13Z,16Z)/O-18:0); TG(22:6(4Z,7Z,10Z,13Z,16Z,19Z)/18:3(9Z,12Z,15Z)/O-18:0); TG(22:6(4Z,7Z,10Z,13Z,16Z,19Z)/18:4(6Z,9Z,12Z,15Z)/22:6(4Z,7Z,10Z,13Z,16Z,19Z)); TG(22:6(4Z,7Z,10Z,13Z,16Z,19Z)/18:4(6Z,9Z,12Z,15Z)/O-18:0); TG(22:6(4Z,7Z,10Z,13Z,16Z,19Z)/20:4(8Z,11Z,14Z,17Z)/22:6(4Z,7Z,10Z,13Z,16Z,19Z)); TG(22:6(4Z,7Z,10Z,13Z,16Z,19Z)/20:4(8Z,11Z,14Z,17Z)/O-18:0); TG(22:6(4Z,7Z,10Z,13Z,16Z,19Z)/20:5(5Z,8Z,11Z,14Z,17Z)/O-18:0); TG(22:6(4Z,7Z,10Z,13Z,16Z,19Z)/22:5(7Z,10Z,13Z,16Z,19Z)/O-18:0); TG(22:6(4Z,7Z,10Z,13Z,16Z,19Z)/22:6(4Z,7Z,10Z,13Z,16Z,19Z)/O-18:0); TG(22:6(4Z,7Z,10Z,13Z,16Z,19Z)/O-18:0/22:6(4Z,7Z,10Z,13Z,16Z,19Z)); DG(14:0/0:0/14:0); DG(14:0/0:0/15:0); DG(14:0/0:0/16:0); DG(14:0/0:0/18:0); DG(14:0/0:0/20:0); DG(14:0/0:0/22:0); DG(14:0/0:0/24:0); DG(14:0/0:0/14:1n5); DG(14:0/0:0/16:1n7); DG(14:0/0:0/18:1n7); DG(14:0/0:0/18:1n9); DG(14:0/0:0/20:1n9); DG(14:0/0:0/20:3n9); DG(14:0/0:0/22:1n9); DG(14:0/0:0/24:1n9); DG(14:0/0:0/18:2n6); DG(14:0/0:0/18:3n6); DG(14:0/0:0/20:2n6); DG(14:0/0:0/20:3n6); DG(14:0/0:0/20:4n6); DG(14:0/0:0/22:2n6); DG(14:0/0:0/22:4n6); DG(14:0/0:0/22:5n6); DG(14:0/0:0/18:3n3); DG(14:0/0:0/18:4n3); DG(14:0/0:0/20:4n3); DG(14:0/0:0/20:5n3); DG(14:0/0:0/22:5n3); DG(14:0/0:0/22:6n3); DG(15:0/0:0/15:0); DG(15:0/0:0/16:0); DG(15:0/0:0/18:0); DG(15:0/0:0/20:0); DG(15:0/0:0/22:0); DG(15:0/0:0/24:0); DG(15:0/0:0/14:1n5); DG(15:0/0:0/16:1n7); DG(15:0/0:0/18:1n7); DG(15:0/0:0/18:1n9); DG(15:0/0:0/20:1n9); DG(15:0/0:0/20:3n9); DG(15:0/0:0/22:1n9); DG(15:0/0:0/24:1n9); DG(15:0/0:0/18:2n6); DG(15:0/0:0/18:3n6); DG(15:0/0:0/20:2n6); DG(15:0/0:0/20:3n6); DG(15:0/0:0/20:4n6); DG(15:0/0:0/22:2n6); DG(15:0/0:0/22:4n6); DG(15:0/0:0/22:5n6); DG(15:0/0:0/18:3n3); DG(15:0/0:0/18:4n3); DG(15:0/0:0/20:4n3); DG(15:0/0:0/20:5n3); DG(15:0/0:0/22:5n3); DG(15:0/0:0/22:6n3); DG(16:0/0:0/18:0); DG(16:0/0:0/20:0); DG(16:0/0:0/22:0); DG(16:0/0:0/24:0); DG(16:0/0:0/14:1n5); DG(16:0/0:0/16:1n7); DG(16:0/0:0/18:1n7); DG(16:0/0:0/18:1n9); DG(16:0/0:0/20:1n9); DG(16:0/0:0/20:3n9); DG(16:0/0:0/22:1n9); DG(16:0/0:0/24:1n9); DG(16:0/0:0/18:2n6); DG(16:0/0:0/18:3n6); DG(16:0/0:0/20:2n6); DG(16:0/0:0/20:3n6); DG(16:0/0:0/20:4n6); DG(16:0/0:0/22:2n6); DG(16:0/0:0/22:4n6); DG(16:0/0:0/22:5n6); DG(16:0/0:0/18:3n3); DG(16:0/0:0/18:4n3); DG(16:0/0:0/20:4n3); DG(16:0/0:0/20:5n3); DG(16:0/0:0/22:5n3); DG(16:0/0:0/22:6n3); DG(18:0/0:0/18:0); DG(18:0/0:0/20:0); DG(18:0/0:0/22:0); DG(18:0/0:0/24:0); DG(18:0/0:0/14:1n5); DG(18:0/0:0/16:1n7); DG(18:0/0:0/18:1n7); DG(18:0/0:0/18:1n9); DG(18:0/0:0/20:1n9); DG(18:0/0:0/20:3n9); DG(18:0/0:0/22:1n9); DG(18:0/0:0/24:1n9); DG(18:0/0:0/18:2n6); DG(18:0/0:0/18:3n6); DG(18:0/0:0/20:2n6); DG(18:0/0:0/20:3n6); DG(18:0/0:0/20:4n6); DG(18:0/0:0/22:2n6); DG(18:0/0:0/22:4n6); DG(18:0/0:0/22:5n6); DG(18:0/0:0/18:3n3); DG(18:0/0:0/18:4n3); DG(18:0/0:0/20:4n3); DG(18:0/0:0/20:5n3); DG(18:0/0:0/22:5n3); DG(18:0/0:0/22:6n3); DG(20:0/0:0/20:0); DG(20:0/0:0/22:0); DG(20:0/0:0/24:0); DG(20:0/0:0/14:1n5); DG(20:0/0:0/16:1n7); DG(20:0/0:0/18:1n7); DG(20:0/0:0/18:1n9); DG(20:0/0:0/20:1n9); DG(20:0/0:0/20:3n9); DG(20:0/0:0/22:1n9); DG(20:0/0:0/24:1n9); DG(20:0/0:0/18:2n6); DG(20:0/0:0/18:3n6); DG(20:0/0:0/20:2n6); DG(20:0/0:0/20:3n6); DG(20:0/0:0/20:4n6); DG(20:0/0:0/22:2n6); DG(20:0/0:0/22:4n6); DG(20:0/0:0/22:5n6); DG(20:0/0:0/18:3n3); DG(20:0/0:0/18:4n3); DG(20:0/0:0/20:4n3); DG(20:0/0:0/20:5n3); DG(20:0/0:0/22:5n3); DG(20:0/0:0/22:6n3); DG(22:0/0:0/22:0); DG(22:0/0:0/24:0); DG(22:0/0:0/14:1n5); DG(22:0/0:0/16:1n7); DG(22:0/0:0/18:1n7); DG(22:0/0:0/18:1n9); DG(22:0/0:0/20:1n9); DG(22:0/0:0/20:3n9); DG(22:0/0:0/22:1n9); DG(22:0/0:0/24:1n9); DG(22:0/0:0/18:2n6); DG(22:0/0:0/18:3n6); DG(22:0/0:0/20:2n6); DG(22:0/0:0/20:3n6); DG(22:0/0:0/20:4n6); DG(22:0/0:0/22:2n6); DG(22:0/0:0/22:4n6); DG(22:0/0:0/22:5n6); DG(22:0/0:0/18:3n3); DG(22:0/0:0/18:4n3); DG(22:0/0:0/20:4n3); DG(22:0/0:0/20:5n3); DG(22:0/0:0/22:5n3); DG(22:0/0:0/22:6n3); DG(24:0/0:0/24:0); DG(24:0/0:0/14:1n5); DG(24:0/0:0/16:1n7); DG(24:0/0:0/18:1n7); DG(24:0/0:0/18:1n9); DG(24:0/0:0/20:1n9); DG(24:0/0:0/20:3n9); DG(24:0/0:0/22:1n9); DG(24:0/0:0/24:1n9); DG(24:0/0:0/18:2n6); DG(24:0/0:0/18:3n6); DG(24:0/0:0/20:2n6); DG(24:0/0:0/20:3n6); DG(24:0/0:0/20:4n6); DG(24:0/0:0/22:2n6); DG(24:0/0:0/22:4n6); DG(24:0/0:0/22:5n6); DG(24:0/0:0/18:3n3); DG(24:0/0:0/18:4n3); DG(24:0/0:0/20:4n3); DG(24:0/0:0/20:5n3); DG(24:0/0:0/22:5n3); DG(24:0/0:0/22:6n3); DG(14:1n5/0:0/14:1n5); DG(14:1n5/0:0/16:1n7); DG(14:1n5/0:0/18:1n7); DG(14:1n5/0:0/18:1n9); DG(14:1n5/0:0/20:1n9); DG(14:1n5/0:0/20:3n9); DG(14:1n5/0:0/22:1n9); DG(14:1n5/0:0/24:1n9); DG(14:1n5/0:0/18:2n6); DG(14:1n5/0:0/18:3n6); DG(14:1n5/0:0/20:2n6); DG(14:1n5/0:0/20:3n6); DG(14:1n5/0:0/20:4n6); DG(14:1n5/0:0/22:2n6); DG(14:1n5/0:0/22:4n6); DG(14:1n5/0:0/22:5n6); DG(14:1n5/0:0/18:3n3); DG(14:1n5/0:0/18:4n3); DG(14:1n5/0:0/20:4n3); DG(14:1n5/0:0/20:5n3); DG(14:1n5/0:0/22:5n3); DG(14:1n5/0:0/22:6n3); DG(16:1n7/0:0/16:1n7); DG(16:1n7/0:0/18:1n7); DG(16:1n7/0:0/18:1n9); DG(16:1n7/0:0/20:1n9); DG(16:1n7/0:0/20:3n9); DG(16:1n7/0:0/22:1n9); DG(16:1n7/0:0/24:1n9); DG(16:1n7/0:0/18:2n6); DG(16:1n7/0:0/18:3n6); DG(16:1n7/0:0/20:2n6); DG(16:1n7/0:0/20:3n6); DG(16:1n7/0:0/20:4n6); DG(16:1n7/0:0/22:2n6); DG(16:1n7/0:0/22:4n6); DG(16:1n7/0:0/22:5n6); DG(16:1n7/0:0/18:3n3); DG(16:1n7/0:0/18:4n3); DG(16:1n7/0:0/20:4n3); DG(16:1n7/0:0/20:5n3); DG(16:1n7/0:0/22:5n3); DG(16:1n7/0:0/22:6n3); DG(18:1n7/0:0/18:1n7); DG(18:1n7/0:0/18:1n9); DG(18:1n7/0:0/20:1n9); DG(18:1n7/0:0/20:3n9); DG(18:1n7/0:0/22:1n9); DG(18:1n7/0:0/24:1n9); DG(18:1n7/0:0/18:2n6); DG(18:1n7/0:0/18:3n6); DG(18:1n7/0:0/20:2n6); DG(18:1n7/0:0/20:3n6); DG(18:1n7/0:0/20:4n6); DG(18:1n7/0:0/22:2n6); DG(18:1n7/0:0/22:4n6); DG(18:1n7/0:0/22:5n6); DG(18:1n7/0:0/18:3n3); DG(18:1n7/0:0/18:4n3); DG(18:1n7/0:0/20:4n3); DG(18:1n7/0:0/20:5n3); DG(18:1n7/0:0/22:5n3); DG(18:1n7/0:0/22:6n3); DG(18:1n9/0:0/18:1n9); DG(18:1n9/0:0/20:1n9); DG(18:1n9/0:0/20:3n9); DG(18:1n9/0:0/22:1n9); DG(18:1n9/0:0/24:1n9); DG(18:1n9/0:0/18:2n6); DG(18:1n9/0:0/18:3n6); DG(18:1n9/0:0/20:2n6); DG(18:1n9/0:0/20:3n6); DG(18:1n9/0:0/20:4n6); DG(18:1n9/0:0/22:2n6); DG(18:1n9/0:0/22:4n6); DG(18:1n9/0:0/22:5n6); DG(18:1n9/0:0/18:3n3); DG(18:1n9/0:0/18:4n3); DG(18:1n9/0:0/20:4n3); DG(18:1n9/0:0/20:5n3); DG(18:1n9/0:0/22:5n3); DG(18:1n9/0:0/22:6n3); DG(20:1n9/0:0/20:1n9); DG(20:1n9/0:0/20:3n9); DG(20:1n9/0:0/22:1n9); DG(20:1n9/0:0/24:1n9); DG(20:1n9/0:0/18:2n6); DG(20:1n9/0:0/18:3n6); DG(20:1n9/0:0/20:2n6); DG(20:1n9/0:0/20:3n6); DG(20:1n9/0:0/20:4n6); DG(20:1n9/0:0/22:2n6); DG(20:1n9/0:0/22:4n6); DG(20:1n9/0:0/22:5n6); DG(20:1n9/0:0/18:3n3); DG(20:1n9/0:0/18:4n3); DG(20:1n9/0:0/20:4n3); DG(20:1n9/0:0/20:5n3); DG(20:1n9/0:0/22:5n3); DG(20:1n9/0:0/22:6n3); DG(20:3n9/0:0/20:3n9); DG(20:3n9/0:0/22:1n9); DG(20:3n9/0:0/24:1n9); DG(20:3n9/0:0/18:2n6); DG(20:3n9/0:0/18:3n6); DG(20:3n9/0:0/20:2n6); DG(20:3n9/0:0/20:3n6); DG(20:3n9/0:0/20:4n6); DG(20:3n9/0:0/22:2n6); DG(20:3n9/0:0/22:4n6); DG(20:3n9/0:0/22:5n6); DG(20:3n9/0:0/18:3n3); DG(20:3n9/0:0/18:4n3); DG(20:3n9/0:0/20:4n3); DG(20:3n9/0:0/20:5n3); DG(20:3n9/0:0/22:5n3); DG(20:3n9/0:0/22:6n3); DG(22:1n9/0:0/22:1n9); DG(22:1n9/0:0/24:1n9); DG(22:1n9/0:0/18:2n6); DG(22:1n9/0:0/18:3n6); DG(22:1n9/0:0/20:2n6); DG(22:1n9/0:0/20:3n6); DG(22:1n9/0:0/20:4n6); DG(22:1n9/0:0/22:2n6); DG(22:1n9/0:0/22:4n6); DG(22:1n9/0:0/22:5n6); DG(22:1n9/0:0/18:3n3); DG(22:1n9/0:0/18:4n3); DG(22:1n9/0:0/20:4n3); DG(22:1n9/0:0/20:5n3); DG(22:1n9/0:0/22:5n3); DG(22:1n9/0:0/22:6n3); DG(24:1n9/0:0/24:1n9); DG(24:1n9/0:0/18:2n6); DG(24:1n9/0:0/18:3n6); DG(24:1n9/0:0/20:2n6); DG(24:1n9/0:0/20:3n6); DG(24:1n9/0:0/20:4n6); DG(24:1n9/0:0/22:2n6); DG(24:1n9/0:0/22:4n6); DG(24:1n9/0:0/22:5n6); DG(24:1n9/0:0/18:3n3); DG(24:1n9/0:0/18:4n3); DG(24:1n9/0:0/20:4n3); DG(24:1n9/0:0/20:5n3); DG(24:1n9/0:0/22:5n3); DG(24:1n9/0:0/22:6n3); DG(18:2n6/0:0/18:2n6); DG(18:2n6/0:0/18:3n6); DG(18:2n6/0:0/20:2n6); DG(18:2n6/0:0/20:3n6); DG(18:2n6/0:0/20:4n6); DG(18:2n6/0:0/22:2n6); DG(18:2n6/0:0/22:4n6); DG(18:2n6/0:0/22:5n6); DG(18:2n6/0:0/18:3n3); DG(18:2n6/0:0/18:4n3); DG(18:2n6/0:0/20:4n3); DG(18:2n6/0:0/20:5n3); DG(18:2n6/0:0/22:5n3); DG(18:2n6/0:0/22:6n3); DG(18:3n6/0:0/18:3n6); DG(18:3n6/0:0/20:2n6); DG(18:3n6/0:0/20:3n6); DG(18:3n6/0:0/20:4n6); DG(18:3n6/0:0/22:2n6); DG(18:3n6/0:0/22:4n6); DG(18:3n6/0:0/22:5n6); DG(18:3n6/0:0/18:3n3); DG(18:3n6/0:0/18:4n3); DG(18:3n6/0:0/20:4n3); DG(18:3n6/0:0/20:5n3); DG(18:3n6/0:0/22:5n3); DG(18:3n6/0:0/22:6n3); DG(20:2n6/0:0/20:2n6); DG(20:2n6/0:0/20:3n6); DG(20:2n6/0:0/20:4n6); DG(20:2n6/0:0/22:2n6); DG(20:2n6/0:0/22:4n6); DG(20:2n6/0:0/22:5n6); DG(20:2n6/0:0/18:3n3); DG(20:2n6/0:0/18:4n3); DG(20:2n6/0:0/20:4n3); DG(20:2n6/0:0/20:5n3); DG(20:2n6/0:0/22:5n3); DG(20:2n6/0:0/22:6n3); DG(20:3n6/0:0/20:3n6); DG(20:3n6/0:0/20:4n6); DG(20:3n6/0:0/22:2n6); DG(20:3n6/0:0/22:4n6); DG(20:3n6/0:0/22:5n6); DG(20:3n6/0:0/18:3n3); DG(20:3n6/0:0/18:4n3); DG(20:3n6/0:0/20:4n3); DG(20:3n6/0:0/20:5n3); DG(20:3n6/0:0/22:5n3); DG(20:3n6/0:0/22:6n3); DG(20:4n6/0:0/20:4n6); DG(20:4n6/0:0/22:2n6); DG(20:4n6/0:0/22:4n6); DG(20:4n6/0:0/22:5n6); DG(20:4n6/0:0/18:3n3); DG(20:4n6/0:0/18:4n3); DG(20:4n6/0:0/20:4n3); DG(20:4n6/0:0/20:5n3); DG(20:4n6/0:0/22:5n3); DG(20:4n6/0:0/22:6n3); DG(22:2n6/0:0/22:2n6); DG(22:2n6/0:0/22:4n6); DG(22:2n6/0:0/22:5n6); DG(22:2n6/0:0/18:3n3); DG(22:2n6/0:0/18:4n3); DG(22:2n6/0:0/20:4n3); DG(22:2n6/0:0/20:5n3); DG(22:2n6/0:0/22:5n3); DG(22:2n6/0:0/22:6n3); DG(22:4n6/0:0/22:4n6); DG(22:4n6/0:0/22:5n6); DG(22:4n6/0:0/18:3n3); DG(22:4n6/0:0/18:4n3); DG(22:4n6/0:0/20:4n3); DG(22:4n6/0:0/20:5n3); DG(22:4n6/0:0/22:5n3); DG(22:4n6/0:0/22:6n3); DG(22:5n6/0:0/22:5n6); DG(22:5n6/0:0/18:3n3); DG(22:5n6/0:0/18:4n3); DG(22:5n6/0:0/20:4n3); DG(22:5n6/0:0/20:5n3); DG(22:5n6/0:0/22:5n3); DG(22:5n6/0:0/22:6n3); DG(18:3n3/0:0/18:3n3); DG(18:3n3/0:0/18:4n3); DG(18:3n3/0:0/20:4n3); DG(18:3n3/0:0/20:5n3); DG(18:3n3/0:0/22:5n3); DG(18:3n3/0:0/22:6n3); DG(18:4n3/0:0/18:4n3); DG(18:4n3/0:0/20:4n3); DG(18:4n3/0:0/20:5n3); DG(18:4n3/0:0/22:5n3); DG(18:4n3/0:0/22:6n3); DG(20:4n3/0:0/20:4n3); DG(20:4n3/0:0/20:5n3); DG(20:4n3/0:0/22:5n3); DG(20:4n3/0:0/22:6n3); DG(20:5n3/0:0/20:5n3); DG(20:5n3/0:0/22:5n3); DG(20:5n3/0:0/22:6n3); DG(22:5n3/0:0/22:5n3); DG(22:5n3/0:0/22:6n3); DG(22:6n3/0:0/22:6n3); Galactosylglycerol; Diacylglycerol; beta-D-galactosyl

## Pathways
Fat digestion and absorption (map04975); Glycerolipid metabolism (map00561); Pancreatic secretion (map04972)

## Gene Ontology
Biological process: small molecule metabolic process; triglyceride metabolic process; phospholipid catabolic process; lipid digestion; galactolipid catabolic process
Cellular component: extracellular space
Function: hydrolase activity, acting on ester bonds; catalytic activity; hydrolase activity; carboxylesterase activity; triglyceride lipase activity
Molecular function: retinyl-palmitate esterase activity; triglyceride lipase activity; acylglycerol lipase activity; calcium ion binding; phospholipase activity; galactolipase activity
Process: metabolic process; primary metabolic process; lipid metabolic process

## References
PMID 14702039, PMID 15489334, PMID 1379598, PMID 18702514